# Cardiolipin Biosynthesis CL(18:2(9Z,12Z)/14:0/20:3(11Z,14Z,17Z)/18:2(9Z,12Z)) (PW299983)

Organism: Mus musculus
Category: Metabolic
Propagated by homology from PW218436

## Description
Cardiolipin (CL) is an important component of the inner mitochondrial membrane where it constitutes about 20% of the total lipid composition. It is essential for the optimal function of numerous enzymes that are involved in mitochondrial energy metabolism (Wikipedia). Cardiolipin biosynthesis occurs mainly in the mitochondria, but there also exists an alternative synthesis route for CDP-diacylglycerol that takes place in the endoplasmic reticulum. This second route may supplement this pathway. All membrane-localized enzymes are coloured dark green in the image. First, dihydroxyacetone phosphate (or glycerone phosphate) from glycolysis is used by the cytosolic enzyme glycerol-3-phosphate dehydrogenase [NAD(+)] to synthesize sn-glycerol 3-phosphate. Second, the mitochondrial outer membrane enzyme glycerol-3-phosphate acyltransferase esterifies an acyl-group to the sn-1 position of sn-glycerol 3-phosphate to form 1-acyl-sn-glycerol 3-phosphate (lysophosphatidic acid or LPA). Third, the enzyme 1-acyl-sn-glycerol-3-phosphate acyltransferase converts LPA into phosphatidic acid (PA or 1,2-diacyl-sn-glycerol 3-phosphate) by esterifying an acyl-group to the sn-2 position of the glycerol backbone. PA is then transferred to the inner mitochondrial membrane to continue cardiolipin synthesis. Fourth, magnesium-dependent phosphatidate cytidylyltransferase catalyzes the conversion of PA into CDP-diacylglycerol. Fifth, CDP-diacylglycerol--glycerol-3-phosphate 3-phosphatidyltransferase synthesizes phosphatidylglycerophosphate (PGP). Sixth, phosphatidylglycerophosphatase and protein-tyrosine phosphatase dephosphorylates PGP to form phosphatidylglycerol (PG). Last, cardiolipin synthase catalyzes the synthesis of cardiolipin by transferring a phosphatidyl group from a second CDP-diacylglycerol to PG. It requires a divalent metal cation cofactor.

## Reactions among these elements
1. Dihydroxyacetone phosphate + NADH => Glycerol 3-phosphate + NAD; enzyme: Glycerol-3-phosphate dehydrogenase [NAD(+)], cytoplasmic (Gpd1)
2. Linoleoyl-CoA + Glycerol 3-phosphate => Coenzyme A + LysoPA(18:2(9Z,12Z)/0:0); enzyme: Glycerol-3-phosphate acyltransferase (Gpam), glycerol-3-phosphate acyltransferase

## Proteins
Glycerol-3-phosphate dehydrogenase [NAD(+)], cytoplasmic (Gpd1, P13707); Glycerol-3-phosphate dehydrogenase [NAD(+)], cytoplasmic (Gpd1, Q5DTS5); 1-Acyl-sn-glycerol-3-phosphate acyltransferase epsilon (Agpat5, Q9D1E8); 1-acyl-sn-glycerol-3-phosphate acyltransferase epsilon (Agpat5, Q8CGN6); Phosphatidate cytidylyltransferase 2 (Cds2, Q99L43); Phosphatidate cytidylyltransferase 2 (Cds2, Q6NSU1); CDP-diacylglycerol--glycerol-3-phosphate 3-phosphatidyltransferase, mitochondrial (Pgs1, Q8BHF7); CDP-diacylglycerol--glycerol-3-phosphate 3-phosphatidyltransferase, mitochondrial (Pgs1, Q8R4R7); Phosphatidylglycerophosphatase and protein-tyrosine phosphatase 1 (Ptpmt1, Q66GT5); Phosphatidylglycerophosphatase and protein-tyrosine phosphatase 1 (Ptpmt1, Q9D622); Glycerol-3-phosphate acyltransferase; Cardiolipin synthase

## Genes in the diagram
Gpam, Crls1

## Metabolites
Coenzyme A; Cytidine monophosphate; Cytidine triphosphate; Dihydroxyacetone phosphate; Glycerol 3-phosphate; Hydrogen Ion; Linoleoyl-CoA; LysoPA(18:2(9Z,12Z)/0:0); NAD; NADH; PA(18:2(9Z,12Z)/14:0); PG(16:0/16:0); Phosphate; Pyrophosphate; Tetradecanoyl-CoA ; Water